1196163.3 (emmamglass/PATHGENN): Chlorocyclohexane and chlorobenzene degradation
Organism: Listeria monocytogenes serotype 1/2b str. 10-0810
7 reactions and 4 genes.
The model file names no subsystems; reactions are grouped by the subsystem or pathway that their identifiers have in BiGG, VMH, KEGG or MetaCyc, so a group may be only a fragment of its pathway.
Gene identifiers with a prefix, such as chiz:HQ393_15120, appear to be sequence matches in KEGG and can belong to other species.

- trans-4-Carboxymethylenebut-2-en-4-olide + H2O <=> Maleylacetate + H+ in the cytosol. 4-carboxymethylenebut-2-en-4-olide lactonohydrolase (EC 3.1.1.45), encoded by chiz:HQ393_15120 or llu:AKJ09_01258.
- 4-Carboxymethylenebut-2-en-4-olide + H2O <=> H+ + Maleylacetate in the cytosol. 4-Carboxymethylenebut-2-en-4-olide lactonohydrolase (EC 3.1.1.45), encoded by chiz:HQ393_15120 or llu:AKJ09_01258.
- 2,5-Dichloro-carboxymethylenebut-2-en-4-olide + H2O => 2,5-Dichloro-4-oxohex-2-enedioate + H+ in the cytosol. 4-carboxymethylenebut-2-en-4-olide lactonohydrolase (EC 3.1.1.45), encoded by chiz:HQ393_15120 or llu:AKJ09_01258.
- 2,3,5-Trichlorodienelactone + H2O => 2,3,5-Trichloromaleylacetate + H+ in the cytosol. 2,3,5-trichlorodienelactone lactonohydrolase (EC 3.1.1.45), encoded by chiz:HQ393_15120 or llu:AKJ09_01258.
- Protoanemonin + H2O <=> cis-Acetylacrylate + H+ in the cytosol. Protoanemonin lactonohydrolase (EC 3.1.1.45), encoded by chiz:HQ393_15120 or llu:AKJ09_01258.
- 4-Chlorocatechol + O2 => 5-Chloro-2-hydroxymuconic semialdehyde + H+ in the cytosol. rxn03706 (EC 1.13.11.2), encoded by lmoj:LM220_02680.
- 2,6-Dichlorohydroquinone + H2O + O2 <=> 2-Chloromaleylacetate + 2 H+ + Cl- in the cytosol. 26DICHDIOX-RXN (EC 1.13.11.-), encoded by pig:EGT29_02090.